Path2Models BMID000000141819: Starch and sucrose metabolism
Organism: Clostridium botulinum (strain Kyoto / Type A2)
15 reactions and 24 genes.
The model assigns no subsystems; reactions are grouped by the KEGG pathway of their KEGG reaction, so a group may be only a fragment of its pathway. Arrows are two-way because the pipeline did not curate directions.

1. alpha-D-Glucose 6-phosphate ketol-isomerase, EC 5.3.1.9
   beta-D-fructofuranose 6-phosphate(2-) <-> alpha-D-glucose 6-phosphate(2-)  (intracellular)
   Genes: CLM_3712 or MetaCyc_GCO3_3606_MONOMER

2. alpha-D-Glucose 1-phosphate 1,6-phosphomutase, EC 5.4.2.10, 5.4.2.2, 5.4.2.5, 5.4.2.6, 5.4.2.8
   alpha-D-glucose 6-phosphate(2-) <-> alpha-D-glucose 1-phosphate(2-)  (intracellular)
   Genes: CLM_3521 or MetaCyc_GCO3_3420_MONOMER or MetaCyc_GCO3_4005_MONOMER

3. UTP:alpha-D-glucose-1-phosphate uridylyltransferase, EC 2.7.7.9
   H(+) + diphosphate(3-) + UDP-D-glucose(2-) <-> H(+) + UTP (3-) + alpha-D-glucose 1-phosphate(2-)  (intracellular)
   Genes: CLM_3519 or MetaCyc_GCO3_3418_MONOMER

4. ATP:alpha-D-glucose 6-phosphotransferase, EC 2.7.1.1, 2.7.1.2
   H(+) + alpha-D-glucose 6-phosphate(2-) + ADP <-> ATP + alpha-D-glucose  (intracellular)
   Genes: CLM_1845

5. sucrose alpha-glucohydrolase, EC 3.2.1.20, 3.2.1.21, 3.2.1.22, 3.2.1.26, 3.2.1.48
   sucrose + H2O <-> beta-D-fructofuranose + alpha-D-glucose  (intracellular)
   Genes: CLM_1846

6. maltose glucohydrolase, EC 3.2.1.20
   maltose + H2O <-> 2 alpha-D-glucose  (intracellular)
   Genes: CLM_1846

7. alpha-D-Glucose 6-phosphate phosphohydrolase, EC 3.1.3.9
   H2O + alpha-D-glucose 6-phosphate(2-) <-> phosphate + alpha-D-glucose  (intracellular)
   Genes: CLM_1845

8. ATP:D-fructose 6-phosphotransferase, EC 2.7.1.1, 2.7.1.4
   H(+) + ADP + beta-D-fructofuranose 6-phosphate(2-) <-> beta-D-fructofuranose + ATP  (intracellular)
   Genes: MetaCyc_GCO3_1780_MONOMER

9. alpha,alpha-Trehalose-6-phosphate phosphoglucohydrolase, EC 3.2.1.122, 3.2.1.93
   H2O + alpha,alpha-trehalose 6-phosphate(2-) <-> D-glucopyranose + beta-D-glucose 6-phosphate(2-)  (intracellular)
   Genes: CLM_0326 or CLM_0336 or CLM_0347 or CLM_2205

10. Maltose-6'-phosphate 6-phosphoglucohydrolase, EC 3.2.1.122
   H2O + maltose 6'-phosphate(2-) <-> D-glucopyranose + beta-D-glucose 6-phosphate(2-)  (intracellular)
   Genes: CLM_0326 or CLM_0336 or CLM_0347

11. 1,4-alpha-D-Glucan:1,4-alpha-D-glucan 4-alpha-D-glycosyltransferase, EC 2.4.1.25
   maltose <-> D-glucopyranose + linear maltodextrin  (intracellular)
   Genes: CLM_1846

12. protein-Npi-phospho-L-histidine:sugar phosphotransferase, EC 2.7.1.69
   2 H(+) + Sucrose 6-phosphate + Protein histidine <-> sucrose + Protein N(pi)-phospho-L-histidine  (intracellular)
   Genes: CLM_1521

13. R02780, EC 2.7.1.69
   2 H(+) + alpha,alpha-trehalose 6-phosphate(2-) + Protein histidine <-> alpha,alpha-trehalose + Protein N(pi)-phospho-L-histidine  (intracellular)
   Genes: CLM_0330 or CLM_0337 or CLM_0348 or CLM_2204 or CLM_3120 or CLM_3201

14. Protein-N(pai)-phosphohistidine:sugar N(pai)-phosphotransferase, EC 2.7.1.69
   2 H(+) + maltose 6'-phosphate(2-) + Protein histidine <-> maltose + Protein N(pi)-phospho-L-histidine  (intracellular)
   Genes: CLM_0327 or CLM_0330 or CLM_0337 or CLM_0346 or CLM_0348 or CLM_3120 or CLM_3201

15. UDP-glucose:NAD+ 6-oxidoreductase, EC 1.1.1.22
   H2O + UDP-D-glucose(2-) + 2 NAD(+) <-> 3 H(+) + 2 NADH(2-) + UDP-alpha-D-glucuronate(3-)  (intracellular)
   Genes: MetaCyc_GCO3_3413_MONOMER